One subsystem of 83554.74 (emmamglass/PATHGENN), a genome-scale metabolic model of Chlamydia psittaci: 7 reactions and 10 genes.
The model file names no subsystems; reactions are grouped by the subsystem or pathway that their identifiers have in BiGG, VMH, KEGG or MetaCyc, so a group may be only a fragment of its pathway.
Gene identifiers with a prefix, such as chp:CPSIT_0832, appear to be sequence matches in KEGG and can belong to other species.

- ATP + CoA + Succinate <=> Succinyl-CoA + ADP + Phosphate in the cytosol. Succinate Thiokinase (EC 6.2.1.5), encoded by chp:CPSIT_0832 or chp:CPSIT_0833.
- Succinyl-CoA + Dihydrolipoamide-E <=> S-Succinyldihydrolipoamide-E + CoA in the cytosol. 2-oxoacid dehydrogenase family protein (EC 2.3.1.61), encoded by chp:CPSIT_0244 or chp:CPSIT_0456.
- Enzyme N6-(lipoyl)lysine + 3-Carboxy-1-hydroxypropyl-ThPP <=> S-Succinyldihydrolipoamide-E + TPP in the cytosol. 2-oxoglutarate dehydrogenase E1 component, putative / oxoglutarate decarboxylase, putative / alpha-ketoglutaric dehydrogenase, putative (EC 1.2.4.2), encoded by chp:CPSIT_0455.
- 2-Oxoglutarate + TPP + H+ => 3-Carboxy-1-hydroxypropyl-ThPP + CO2 in the cytosol. 2-Oxoglutarate Dehydrogenase E1 Component, Putative / Oxoglutarate Decarboxylase, Putative / Alpha-Ketoglutaric Dehydrogenase, Putative (EC 1.2.4.2), encoded by chp:CPSIT_0455.
- Q + Succinate <=> Fumarate + QH2 in the cytosol. Complex_II (EC 1.3.5.1), encoded by chp:CPSIT_1027 or chp:CPSIT_1028 or chp:CPSIT_1026.
- L-Malate <=> H2O + Fumarate in the cytosol. Fumarate Hydratase (EC 4.2.1.2), encoded by chp:CPSIT_0794.
- NAD + L-Malate <=> NADH + Oxaloacetate + H+ in the cytosol. Malate Dehydrogenase (Nad) (EC 1.1.1.299, 1.1.1.37), encoded by chp:CPSIT_0779.

Subsystem: Citrate cycle (TCA cycle)